Glycerophospholipid metabolism in Saccharomyces cerevisiae S288C (part 2 of 2)
Subsystem of The Consensus Genome-Scale Metabolic Model of Yeast (hongzhonglu/digital_cell_course), a genome-scale metabolic model of Saccharomyces cerevisiae S288C. It holds 137 reactions and 20 genes.

67. CDP-diacylglycerol synthase (1-16:1, 2-18:1), ER membrane, EC 2.7.7.41
   H+ + phosphatidate (1-16:1, 2-18:1) + CTP <-> diphosphate + CDP-diacylglycerol (1-16:1, 2-18:1)  (endoplasmic reticulum membrane)
   Genes: CDS1 [YBR029C]
   Evidence: PMID 22345606

68. PS synthase (1-16:1, 2-18:1), ER membrane, EC 2.7.8.8
   CDP-diacylglycerol (1-16:1, 2-18:1) + L-serine -> 2 H+ + CMP + phosphatidyl-L-serine (1-16:1, 2-18:1)  (endoplasmic reticulum membrane)
   Genes: CHO1 [YER026C]
   Evidence: PMID 22345606
   Note: model.S(1281,1143) curated (PR #222)

69. DAG kinase (1-18:0, 2-18:1), ER membrane, EC 2.7.1.174
   H+ + diglyceride (1-18:0, 2-18:1) + CTP -> phosphatidate (1-18:0, 2-18:1) + CDP  (endoplasmic reticulum membrane)
   Genes: DGK1 [YOR311C]
   Evidence: PMID 22345606
   Note: model.S(1281,1210) curated (PR #222)

70. CDP-diacylglycerol synthase (1-18:0, 2-18:1), ER membrane, EC 2.7.7.41
   H+ + phosphatidate (1-18:0, 2-18:1) + CTP <-> diphosphate + CDP-diacylglycerol (1-18:0, 2-18:1)  (endoplasmic reticulum membrane)
   Genes: CDS1 [YBR029C]
   Evidence: PMID 22345606

71. PS synthase (1-18:0, 2-18:1), ER membrane, EC 2.7.8.8
   CDP-diacylglycerol (1-18:0, 2-18:1) + L-serine -> 2 H+ + CMP + phosphatidyl-L-serine (1-18:0, 2-18:1)  (endoplasmic reticulum membrane)
   Genes: CHO1 [YER026C]
   Evidence: PMID 22345606
   Note: model.S(1281,1144) curated (PR #222)

72. DAG kinase (1-18:1, 2-18:1), ER membrane, EC 2.7.1.174
   H+ + diglyceride (1-18:1, 2-18:1) + CTP -> phosphatidate (1-18:1, 2-18:1) + CDP  (endoplasmic reticulum membrane)
   Genes: DGK1 [YOR311C]
   Evidence: PMID 22345606
   Note: model.S(1281,1211) curated (PR #222)

73. CDP-diacylglycerol synthase (1-18:1, 2-18:1), ER membrane, EC 2.7.7.41
   H+ + phosphatidate (1-18:1, 2-18:1) + CTP <-> diphosphate + CDP-diacylglycerol (1-18:1, 2-18:1)  (endoplasmic reticulum membrane)
   Genes: CDS1 [YBR029C]
   Evidence: PMID 22345606

74. cholinephosphotransferase (1-16:0, 2-16:1), ER membrane, EC 2.7.8.1, 2.7.8.2
   diglyceride (1-16:0, 2-16:1) + CDP-choline -> H+ + CMP + phosphatidylcholine (1-16:0, 2-16:1)  (endoplasmic reticulum membrane)
   Genes: EPT1 [YHR123W] or CPT1 [YNL130C]
   Evidence: PMID 22345606

75. cholinephosphotransferase (1-16:1, 2-16:1), ER membrane, EC 2.7.8.1, 2.7.8.2
   diglyceride (1-16:1, 2-16:1) + CDP-choline -> H+ + CMP + phosphatidylcholine (1-16:1, 2-16:1)  (endoplasmic reticulum membrane)
   Genes: EPT1 [YHR123W] or CPT1 [YNL130C]
   Evidence: PMID 22345606

76. cholinephosphotransferase (1-18:0, 2-16:1), ER membrane, EC 2.7.8.1, 2.7.8.2
   diglyceride (1-18:0, 2-16:1) + CDP-choline -> H+ + CMP + phosphatidylcholine (1-18:0, 2-16:1)  (endoplasmic reticulum membrane)
   Genes: EPT1 [YHR123W] or CPT1 [YNL130C]
   Evidence: PMID 22345606

77. cholinephosphotransferase (1-18:1, 2-16:1), ER membrane, EC 2.7.8.1, 2.7.8.2
   diglyceride (1-18:1, 2-16:1) + CDP-choline -> H+ + CMP + phosphatidylcholine (1-18:1, 2-16:1)  (endoplasmic reticulum membrane)
   Genes: EPT1 [YHR123W] or CPT1 [YNL130C]
   Evidence: PMID 22345606

78. cholinephosphotransferase (1-16:0, 2-18:1), ER membrane, EC 2.7.8.1, 2.7.8.2
   diglyceride (1-16:0, 2-18:1) + CDP-choline -> H+ + CMP + phosphatidylcholine (1-16:0, 2-18:1)  (endoplasmic reticulum membrane)
   Genes: EPT1 [YHR123W] or CPT1 [YNL130C]
   Evidence: PMID 22345606

79. cholinephosphotransferase (1-16:1, 2-18:1), ER membrane, EC 2.7.8.1, 2.7.8.2
   diglyceride (1-16:1, 2-18:1) + CDP-choline -> H+ + CMP + phosphatidylcholine (1-16:1, 2-18:1)  (endoplasmic reticulum membrane)
   Genes: EPT1 [YHR123W] or CPT1 [YNL130C]
   Evidence: PMID 22345606

80. cholinephosphotransferase (1-18:0, 2-18:1), ER membrane, EC 2.7.8.1, 2.7.8.2
   diglyceride (1-18:0, 2-18:1) + CDP-choline -> H+ + CMP + phosphatidylcholine (1-18:0, 2-18:1)  (endoplasmic reticulum membrane)
   Genes: EPT1 [YHR123W] or CPT1 [YNL130C]
   Evidence: PMID 22345606

81. cholinephosphotransferase (1-18:1, 2-18:1), ER membrane, EC 2.7.8.1, 2.7.8.2
   diglyceride (1-18:1, 2-18:1) + CDP-choline -> H+ + CMP + phosphatidylcholine (1-18:1, 2-18:1)  (endoplasmic reticulum membrane)
   Genes: EPT1 [YHR123W] or CPT1 [YNL130C]
   Evidence: PMID 22345606

82. PGP phosphatase (1-16:0, 2-16:1), mitochondrial membrane, EC 3.1.3.27
   3-(3-sn-phosphatidyl)-sn-glycerol 1-phosphate (1-16:0, 2-16:1) + H2O -> 2 H+ + phosphatidylglycerol (1-16:0, 2-16:1) + phosphate  (mitochondrial membrane)
   Genes: GEP4 [YHR100C]
   Evidence: PMID 22345606
   Note: model.S(1588,1234) curated (PR #222)

83. PG phospholipase C (1-16:0, 2-16:1), mitochondrial membrane, EC 3.1.4.-
   H2O + phosphatidylglycerol (1-16:0, 2-16:1) -> 2 H+ + glycerol 3-phosphate + diglyceride (1-16:0, 2-16:1)  (mitochondrial membrane)
   Genes: PGC1 [YPL206C]
   Evidence: PMID 22345606
   Note: model.S(1588,1772) curated (PR #222)

84. PGP phosphatase (1-16:1, 2-16:1), mitochondrial membrane, EC 3.1.3.27
   3-(3-sn-phosphatidyl)-sn-glycerol 1-phosphate (1-16:1, 2-16:1) + H2O -> 2 H+ + phosphate + phosphatidylglycerol (1-16:1, 2-16:1)  (mitochondrial membrane)
   Genes: GEP4 [YHR100C]
   Evidence: PMID 22345606
   Note: model.S(1588,1235) curated (PR #222)

85. PG phospholipase C (1-16:1, 2-16:1), mitochondrial membrane, EC 3.1.4.-
   H2O + phosphatidylglycerol (1-16:1, 2-16:1) -> 2 H+ + glycerol 3-phosphate + diglyceride (1-16:1, 2-16:1)  (mitochondrial membrane)
   Genes: PGC1 [YPL206C]
   Evidence: PMID 22345606
   Note: model.S(1588,1773) curated (PR #222)

86. PGP phosphatase (1-18:0, 2-16:1), mitochondrial membrane, EC 3.1.3.27
   3-(3-sn-phosphatidyl)-sn-glycerol 1-phosphate (1-18:0, 2-16:1) + H2O -> 2 H+ + phosphate + phosphatidylglycerol (1-18:0, 2-16:1)  (mitochondrial membrane)
   Genes: GEP4 [YHR100C]
   Evidence: PMID 22345606
   Note: model.S(1588,1236) curated (PR #222)

87. PG phospholipase C (1-18:0, 2-16:1), mitochondrial membrane, EC 3.1.4.-
   H2O + phosphatidylglycerol (1-18:0, 2-16:1) -> 2 H+ + glycerol 3-phosphate + diglyceride (1-18:0, 2-16:1)  (mitochondrial membrane)
   Genes: PGC1 [YPL206C]
   Evidence: PMID 22345606
   Note: model.S(1588,1774) curated (PR #222)

88. PGP phosphatase (1-18:1, 2-16:1), mitochondrial membrane, EC 3.1.3.27
   3-(3-sn-phosphatidyl)-sn-glycerol 1-phosphate (1-18:1, 2-16:1) + H2O -> 2 H+ + phosphate + phosphatidylglycerol (1-18:1, 2-16:1)  (mitochondrial membrane)
   Genes: GEP4 [YHR100C]
   Evidence: PMID 22345606
   Note: model.S(1588,1237) curated (PR #222)

89. PG phospholipase C (1-18:1, 2-16:1), mitochondrial membrane, EC 3.1.4.-
   H2O + phosphatidylglycerol (1-18:1, 2-16:1) -> 2 H+ + glycerol 3-phosphate + diglyceride (1-18:1, 2-16:1)  (mitochondrial membrane)
   Genes: PGC1 [YPL206C]
   Evidence: PMID 22345606
   Note: model.S(1588,1775) curated (PR #222)

90. PGP phosphatase (1-16:0, 2-18:1), mitochondrial membrane, EC 3.1.3.27
   3-(3-sn-phosphatidyl)-sn-glycerol 1-phosphate (1-16:0, 2-18:1) + H2O -> 2 H+ + phosphate + phosphatidylglycerol (1-16:0, 2-18:1)  (mitochondrial membrane)
   Genes: GEP4 [YHR100C]
   Evidence: PMID 22345606
   Note: model.S(1588,1238) curated (PR #222)

91. PG phospholipase C (1-16:0, 2-18:1), mitochondrial membrane, EC 3.1.4.-
   H2O + phosphatidylglycerol (1-16:0, 2-18:1) -> 2 H+ + glycerol 3-phosphate + diglyceride (1-16:0, 2-18:1)  (mitochondrial membrane)
   Genes: PGC1 [YPL206C]
   Evidence: PMID 22345606
   Note: model.S(1588,1776) curated (PR #222)

92. PGP phosphatase (1-16:1, 2-18:1), mitochondrial membrane, EC 3.1.3.27
   3-(3-sn-phosphatidyl)-sn-glycerol 1-phosphate (1-16:1, 2-18:1) + H2O -> 2 H+ + phosphate + phosphatidylglycerol (1-16:1, 2-18:1)  (mitochondrial membrane)
   Genes: GEP4 [YHR100C]
   Evidence: PMID 22345606
   Note: model.S(1588,1239) curated (PR #222)

93. PG phospholipase C (1-16:1, 2-18:1), mitochondrial membrane, EC 3.1.4.-
   H2O + phosphatidylglycerol (1-16:1, 2-18:1) -> 2 H+ + glycerol 3-phosphate + diglyceride (1-16:1, 2-18:1)  (mitochondrial membrane)
   Genes: PGC1 [YPL206C]
   Evidence: PMID 22345606
   Note: model.S(1588,1777) curated (PR #222)

94. lysoPC acyltransferase (1-16:0, 2-16:1), mitochondrial membrane
   1-acylglycerophosphocholine (16:0) + palmitoleoyl-CoA(4-) -> phosphatidylcholine (1-16:0, 2-16:1) + CoA  (mitochondrial membrane)

95. lysoPC acyltransferase (1-16:0, 2-18:1), mitochondrial membrane
   1-acylglycerophosphocholine (16:0) + oleoyl-CoA -> phosphatidylcholine (1-16:0, 2-18:1) + CoA  (mitochondrial membrane)

96. lysoPC acyltransferase (1-16:1, 2-16:1), mitochondrial membrane
   1-acylglycerophosphocholine (16:1) + palmitoleoyl-CoA(4-) -> phosphatidylcholine (1-16:1, 2-16:1) + CoA  (mitochondrial membrane)

97. lysoPC acyltransferase (1-16:1, 2-18:1), mitochondrial membrane
   1-acylglycerophosphocholine (16:1) + oleoyl-CoA -> phosphatidylcholine (1-16:1, 2-18:1) + CoA  (mitochondrial membrane)

98. lysoPC acyltransferase (1-18:0, 2-16:1), mitochondrial membrane
   1-acylglycerophosphocholine (18:0) + palmitoleoyl-CoA(4-) -> phosphatidylcholine (1-18:0, 2-16:1) + CoA  (mitochondrial membrane)

99. lysoPC acyltransferase (1-18:0, 2-18:1), mitochondrial membrane
   1-acylglycerophosphocholine (18:0) + oleoyl-CoA -> phosphatidylcholine (1-18:0, 2-18:1) + CoA  (mitochondrial membrane)

100. lysoPC acyltransferase (1-18:1, 2-16:1), mitochondrial membrane
   1-acylglycerophosphocholine (18:1) + palmitoleoyl-CoA(4-) -> phosphatidylcholine (1-18:1, 2-16:1) + CoA  (mitochondrial membrane)

101. lysoPC acyltransferase (1-18:1, 2-18:1), mitochondrial membrane
   1-acylglycerophosphocholine (18:1) + oleoyl-CoA -> phosphatidylcholine (1-18:1, 2-18:1) + CoA  (mitochondrial membrane)

102. PE phospholipase B (1-16:0, 2-16:1), cell envelope, EC 3.1.1.5
   H2O + phosphatidylethanolamine (1-16:0, 2-16:1) -> H+ + palmitoleate + 1-acylglycerophosphoethanolamine (16:0)  (cell envelope)
   Genes: PLB2 [YMR006C] or PLB1 [YMR008C]
   Evidence: PMID 22345606

103. LPE phospholipase B (16:0), cell envelope, EC 3.1.1.5
   H2O + 1-acylglycerophosphoethanolamine (16:0) -> H+ + palmitate + sn-glycero-3-phosphoethanolamine  (cell envelope)
   Genes: PLB2 [YMR006C] or PLB1 [YMR008C]
   Evidence: PMID 22345606

104. PE phospholipase B (1-16:1, 2-16:1), cell envelope, EC 3.1.1.5
   H2O + phosphatidylethanolamine (1-16:1, 2-16:1) -> H+ + palmitoleate + 1-acylglycerophosphoethanolamine (16:1)  (cell envelope)
   Genes: PLB2 [YMR006C] or PLB1 [YMR008C]
   Evidence: PMID 22345606

105. LPE phospholipase B (16:1), cell envelope, EC 3.1.1.5
   H2O + 1-acylglycerophosphoethanolamine (16:1) -> H+ + palmitoleate + sn-glycero-3-phosphoethanolamine  (cell envelope)
   Genes: PLB2 [YMR006C] or PLB1 [YMR008C]
   Evidence: PMID 22345606

106. PE phospholipase B (1-18:0, 2-16:1), cell envelope, EC 3.1.1.5
   H2O + phosphatidylethanolamine (1-18:0, 2-16:1) -> H+ + palmitoleate + 1-acylglycerophosphoethanolamine (18:0)  (cell envelope)
   Genes: PLB2 [YMR006C] or PLB1 [YMR008C]
   Evidence: PMID 22345606

107. LPE phospholipase B (18:0), cell envelope, EC 3.1.1.5
   H2O + 1-acylglycerophosphoethanolamine (18:0) -> H+ + stearate + sn-glycero-3-phosphoethanolamine  (cell envelope)
   Genes: PLB2 [YMR006C] or PLB1 [YMR008C]
   Evidence: PMID 22345606

108. PE phospholipase B (1-18:1, 2-16:1), cell envelope, EC 3.1.1.5
   H2O + phosphatidylethanolamine (1-18:1, 2-16:1) -> H+ + palmitoleate + 1-acylglycerophosphoethanolamine (18:1)  (cell envelope)
   Genes: PLB2 [YMR006C] or PLB1 [YMR008C]
   Evidence: PMID 22345606

109. LPE phospholipase B (18:1), cell envelope, EC 3.1.1.5
   H2O + 1-acylglycerophosphoethanolamine (18:1) -> H+ + oleate + sn-glycero-3-phosphoethanolamine  (cell envelope)
   Genes: PLB2 [YMR006C] or PLB1 [YMR008C]
   Evidence: PMID 22345606

110. PE phospholipase B (1-16:0, 2-18:1), cell envelope, EC 3.1.1.5
   H2O + phosphatidylethanolamine (1-16:0, 2-18:1) -> H+ + oleate + 1-acylglycerophosphoethanolamine (16:0)  (cell envelope)
   Genes: PLB2 [YMR006C] or PLB1 [YMR008C]
   Evidence: PMID 22345606

111. PE phospholipase B (1-16:1, 2-18:1), cell envelope, EC 3.1.1.5
   H2O + phosphatidylethanolamine (1-16:1, 2-18:1) -> H+ + oleate + 1-acylglycerophosphoethanolamine (16:1)  (cell envelope)
   Genes: PLB2 [YMR006C] or PLB1 [YMR008C]
   Evidence: PMID 22345606

112. PE phospholipase B (1-18:0, 2-18:1), cell envelope, EC 3.1.1.5
   H2O + phosphatidylethanolamine (1-18:0, 2-18:1) -> H+ + oleate + 1-acylglycerophosphoethanolamine (18:0)  (cell envelope)
   Genes: PLB2 [YMR006C] or PLB1 [YMR008C]
   Evidence: PMID 22345606

113. PE phospholipase B (1-18:1, 2-18:1), cell envelope, EC 3.1.1.5
   H2O + phosphatidylethanolamine (1-18:1, 2-18:1) -> H+ + oleate + 1-acylglycerophosphoethanolamine (18:1)  (cell envelope)
   Genes: PLB2 [YMR006C] or PLB1 [YMR008C]
   Evidence: PMID 22345606

114. PS phospholipase B (1-16:0, 2-16:1), cell envelope, EC 3.1.1.5
   H2O + phosphatidyl-L-serine (1-16:0, 2-16:1) -> H+ + palmitoleate + 1-acylglycerophosphoserine (16:0)  (cell envelope)
   Genes: PLB2 [YMR006C] or PLB3 [YOL011W]
   Evidence: PMID 22345606

115. LPS phospholipase B (16:0), cell envelope, EC 3.1.1.5
   H2O + 1-acylglycerophosphoserine (16:0) -> H+ + palmitate + sn-glycero-3-phosphoserine  (cell envelope)
   Genes: PLB2 [YMR006C] or PLB3 [YOL011W]
   Evidence: PMID 22345606

116. PS phospholipase B (1-16:1, 2-16:1), cell envelope, EC 3.1.1.5
   H2O + phosphatidyl-L-serine (1-16:1, 2-16:1) -> H+ + palmitoleate + 1-acylglycerophosphoserine (16:1)  (cell envelope)
   Genes: PLB2 [YMR006C] or PLB3 [YOL011W]
   Evidence: PMID 22345606

117. LPS phospholipase B (16:1), cell envelope, EC 3.1.1.5
   H2O + 1-acylglycerophosphoserine (16:1) -> H+ + palmitoleate + sn-glycero-3-phosphoserine  (cell envelope)
   Genes: PLB2 [YMR006C] or PLB3 [YOL011W]
   Evidence: PMID 22345606

118. PS phospholipase B (1-18:0, 2-16:1), cell envelope, EC 3.1.1.5
   H2O + phosphatidyl-L-serine (1-18:0, 2-16:1) -> H+ + palmitoleate + 1-acylglycerophosphoserine (18:0)  (cell envelope)
   Genes: PLB2 [YMR006C] or PLB3 [YOL011W]
   Evidence: PMID 22345606

119. LPS phospholipase B (18:0), cell envelope, EC 3.1.1.5
   H2O + 1-acylglycerophosphoserine (18:0) -> H+ + stearate + sn-glycero-3-phosphoserine  (cell envelope)
   Genes: PLB2 [YMR006C] or PLB3 [YOL011W]
   Evidence: PMID 22345606

120. PS phospholipase B (1-18:1, 2-16:1), cell envelope, EC 3.1.1.5
   H2O + phosphatidyl-L-serine (1-18:1, 2-16:1) -> H+ + palmitoleate + 1-acylglycerophosphoserine (18:1)  (cell envelope)
   Genes: PLB2 [YMR006C] or PLB3 [YOL011W]
   Evidence: PMID 22345606

121. LPS phospholipase B (18:1), cell envelope, EC 3.1.1.5
   H2O + 1-acylglycerophosphoserine (18:1) -> H+ + oleate + sn-glycero-3-phosphoserine  (cell envelope)
   Genes: PLB2 [YMR006C] or PLB3 [YOL011W]
   Evidence: PMID 22345606

122. PS phospholipase B (1-16:0, 2-18:1), cell envelope, EC 3.1.1.5
   H2O + phosphatidyl-L-serine (1-16:0, 2-18:1) -> H+ + oleate + 1-acylglycerophosphoserine (16:0)  (cell envelope)
   Genes: PLB2 [YMR006C] or PLB3 [YOL011W]
   Evidence: PMID 22345606

123. PS phospholipase B (1-16:1, 2-18:1), cell envelope, EC 3.1.1.5
   H2O + phosphatidyl-L-serine (1-16:1, 2-18:1) -> H+ + oleate + 1-acylglycerophosphoserine (16:1)  (cell envelope)
   Genes: PLB2 [YMR006C] or PLB3 [YOL011W]
   Evidence: PMID 22345606

124. PS phospholipase B (1-18:0, 2-18:1), cell envelope, EC 3.1.1.5
   H2O + phosphatidyl-L-serine (1-18:0, 2-18:1) -> H+ + oleate + 1-acylglycerophosphoserine (18:0)  (cell envelope)
   Genes: PLB2 [YMR006C] or PLB3 [YOL011W]
   Evidence: PMID 22345606

125. PS phospholipase B (1-18:1, 2-18:1), cell envelope, EC 3.1.1.5
   H2O + phosphatidyl-L-serine (1-18:1, 2-18:1) -> H+ + oleate + 1-acylglycerophosphoserine (18:1)  (cell envelope)
   Genes: PLB2 [YMR006C] or PLB3 [YOL011W]
   Evidence: PMID 22345606

126. PI phospholipase B (1-16:0, 2-16:1), cell envelope, EC 3.1.1.5
   1-phosphatidyl-1D-myo-inositol (1-16:0, 2-16:1) + H2O -> H+ + palmitoleate + 1-acylglycerophosphoinositol (16:0)  (cell envelope)
   Genes: PLB3 [YOL011W]
   Evidence: PMID 22345606

127. LPI phospholipase B (16:0), cell envelope, EC 3.1.1.5
   H2O + 1-acylglycerophosphoinositol (16:0) -> 2 H+ + palmitate + 1-(sn-glycero-3-phospho)-1D-myo-inositol  (cell envelope)
   Genes: PLB3 [YOL011W]
   Evidence: PMID 22345606
   Note: model.S(600,1752) curated (PR #222)

128. PI phospholipase B (1-16:1, 2-16:1), cell envelope, EC 3.1.1.5
   1-phosphatidyl-1D-myo-inositol (1-16:1, 2-16:1) + H2O -> H+ + palmitoleate + 1-acylglycerophosphoinositol (16:1)  (cell envelope)
   Genes: PLB3 [YOL011W]
   Evidence: PMID 22345606

129. LPI phospholipase B (16:1), cell envelope, EC 3.1.1.5
   H2O + 1-acylglycerophosphoinositol (16:1) -> 2 H+ + palmitoleate + 1-(sn-glycero-3-phospho)-1D-myo-inositol  (cell envelope)
   Genes: PLB3 [YOL011W]
   Evidence: PMID 22345606
   Note: model.S(600,1753) curated (PR #222)

130. PI phospholipase B (1-18:0, 2-16:1), cell envelope, EC 3.1.1.5
   1-phosphatidyl-1D-myo-inositol (1-18:0, 2-16:1) + H2O -> H+ + palmitoleate + 1-acylglycerophosphoinositol (18:0)  (cell envelope)
   Genes: PLB3 [YOL011W]
   Evidence: PMID 22345606

131. LPI phospholipase B (18:0), cell envelope, EC 3.1.1.5
   H2O + 1-acylglycerophosphoinositol (18:0) -> 2 H+ + stearate + 1-(sn-glycero-3-phospho)-1D-myo-inositol  (cell envelope)
   Genes: PLB3 [YOL011W]
   Evidence: PMID 22345606
   Note: model.S(600,1754) curated (PR #222)

132. PI phospholipase B (1-18:1, 2-16:1), cell envelope, EC 3.1.1.5
   1-phosphatidyl-1D-myo-inositol (1-18:1, 2-16:1) + H2O -> H+ + palmitoleate + 1-acylglycerophosphoinositol (18:1)  (cell envelope)
   Genes: PLB3 [YOL011W]
   Evidence: PMID 22345606

133. LPI phospholipase B (18:1), cell envelope, EC 3.1.1.5
   H2O + 1-acylglycerophosphoinositol (18:1) -> 2 H+ + oleate + 1-(sn-glycero-3-phospho)-1D-myo-inositol  (cell envelope)
   Genes: PLB3 [YOL011W]
   Evidence: PMID 22345606
   Note: model.S(600,1755) curated (PR #222)

134. PI phospholipase B (1-16:0, 2-18:1), cell envelope, EC 3.1.1.5
   1-phosphatidyl-1D-myo-inositol (1-16:0, 2-18:1) + H2O -> H+ + oleate + 1-acylglycerophosphoinositol (16:0)  (cell envelope)
   Genes: PLB3 [YOL011W]
   Evidence: PMID 22345606

135. PI phospholipase B (1-16:1, 2-18:1), cell envelope, EC 3.1.1.5
   1-phosphatidyl-1D-myo-inositol (1-16:1, 2-18:1) + H2O -> H+ + oleate + 1-acylglycerophosphoinositol (16:1)  (cell envelope)
   Genes: PLB3 [YOL011W]
   Evidence: PMID 22345606

136. PI phospholipase B (1-18:0, 2-18:1), cell envelope, EC 3.1.1.5
   1-phosphatidyl-1D-myo-inositol (1-18:0, 2-18:1) + H2O -> H+ + oleate + 1-acylglycerophosphoinositol (18:0)  (cell envelope)
   Genes: PLB3 [YOL011W]
   Evidence: PMID 22345606

137. PI phospholipase B (1-18:1, 2-18:1), cell envelope, EC 3.1.1.5
   1-phosphatidyl-1D-myo-inositol (1-18:1, 2-18:1) + H2O -> H+ + oleate + 1-acylglycerophosphoinositol (18:1)  (cell envelope)
   Genes: PLB3 [YOL011W]
   Evidence: PMID 22345606